One subsystem of Result_E_coli_K12_iJO1366 (ankueken/SCC), a genome-scale metabolic model of Escherichia coli str. K-12 substr. MG1655: 44 reactions and 20 genes.

reaction | equation | compartment | EC | gene rule | PMID
1,4-alpha-D-glucan transport via diffusion (extracellular to periplasm) irreversible | 1,4-alpha-D-glucan [extracellular space] → 1,4-alpha-D-glucan [periplasm] | several | 2.4.1.161 | lamB [b4036] | -
N-acetylneuraminate transport via diffusion (extracellular to periplasm) | N-Acetylneuraminate [extracellular space] ⇌ N-Acetylneuraminate [periplasm] | several | - | nanC [b4311] or ompF [b0929] or ompC [b2215] | -
adenosine transport via diffusion (extracellular to periplasm) | Adenosine [extracellular space] ⇌ Adenosine [periplasm] | several | - | tsx [b0411] | -
Adenosylcobalimin transport via ton system (extermal) | Adenosylcobalamin [extracellular space] + H+ [periplasm] → H+ [cytosol] + Adenosylcobalamin [periplasm] | several | - | btuB [b3966] and (tonB [b1252] and exbD [b3005] and exbB [b3006]) | -
aerobactin secretion (to extracellular) | aerobactin minus Fe3 [periplasm] + H+ [periplasm] → H+ [cytosol] + aerobactin minus Fe3 [extracellular space] | several | - | - | -
aerobactin transport via ton system (extracellular) | Aerobactin [extracellular space] + H+ [periplasm] → H+ [cytosol] + Aerobactin [periplasm] | several | - | - | -
Cob(1)alamin transport via ton system (extermal) | Cob(I)alamin [extracellular space] + H+ [periplasm] → H+ [cytosol] + Cob(I)alamin [periplasm] | several | - | btuB [b3966] and (tonB [b1252] and exbD [b3005] and exbB [b3006]) | -
Chloramphenicol transport via TolC system | Chloramphenicol [periplasm] + H+ [periplasm] → H+ [cytosol] + Chloramphenicol [extracellular space] | several | - | (acrA [b0463] and acrB [b0462] and tolC [b3035]) or (acrA [b0463] and acrD [b2470] and tolC [b3035]) | -
Coprogen transport via ton system (extracellular) | coprogen [extracellular space] + H+ [periplasm] → H+ [cytosol] + coprogen [periplasm] | several | - | fhuE [b1102] and (tonB [b1252] and exbD [b3005] and exbB [b3006]) | -
deoxyadenosine transport via diffusion (extracellular to periplasm) | Deoxyadenosine [extracellular space] ⇌ Deoxyadenosine [periplasm] | several | - | tsx [b0411] | -
deoxycytidine transport via diffusion (extracellular to periplasm) | Deoxycytidine [extracellular space] ⇌ Deoxycytidine [periplasm] | several | - | tsx [b0411] | -
Fatty acid (dodecanoate) transport via facilitated irreversible diffusion (extracellular to periplasm) | Dodecanoate (n-C12:0) [extracellular space] → Dodecanoate (n-C12:0) [periplasm] | several | - | fadL [b2344] | -
Doxorubicin transport via TolC system | doxorubicin [periplasm] + H+ [periplasm] → H+ [cytosol] + doxorubicin [extracellular space] | several | - | (acrA [b0463] and acrB [b0462] and tolC [b3035]) or (acrA [b0463] and acrD [b2470] and tolC [b3035]) | -
deoxyuridine transport via diffusion (extracellular to periplasm) | Deoxyuridine [extracellular space] ⇌ Deoxyuridine [periplasm] | several | - | tsx [b0411] | -
ferric-dicitrate transport via ton system (extracellular) | Fe(III)dicitrate [extracellular space] + H+ [periplasm] → H+ [cytosol] + Fe(III)dicitrate [periplasm] | several | - | fecA [b4291] and (tonB [b1252] and exbD [b3005] and exbB [b3006]) | -
ferric 2,3-dihydroxybenzoylserine transport via ton system (extracellular) | ferric 2,3-dihydroxybenzoylserine [extracellular space] + H+ [periplasm] → H+ [cytosol] + ferric 2,3-dihydroxybenzoylserine [periplasm] | several | - | (fiu [b0805] and (tonB [b1252] and exbD [b3005] and exbB [b3006])) or (cirA [b2155] and (tonB [b1252] and exbD [b3005] and exbB [b3006])) | -
Fe(III)hydroxamine transport via ton system (extracellular) | Fe(III)hydroxamate [extracellular space] + H+ [periplasm] → H+ [cytosol] + Fe(III)hydroxamate [periplasm] | several | - | fhuA [b0150] and (tonB [b1252] and exbD [b3005] and exbB [b3006]) | -
ferrichrome transport via ton system (extracellular) | Ferrichrome [extracellular space] + H+ [periplasm] → H+ [cytosol] + Ferrichrome [periplasm] | several | - | fhuA [b0150] and (tonB [b1252] and exbD [b3005] and exbB [b3006]) | -
Fe-enterobactin transport via ton system (extracellular) | Fe-enterobactin [extracellular space] + H+ [periplasm] → H+ [cytosol] + Fe-enterobactin [periplasm] | several | - | fepA [b0584] and (tonB [b1252] and exbD [b3005] and exbB [b3006]) | -
ferroxamine transport via ton system (extracellular) | ferroxamine [extracellular space] + H+ [periplasm] → H+ [cytosol] + ferroxamine [periplasm] | several | - | fhuA [b0150] and (tonB [b1252] and exbD [b3005] and exbB [b3006]) | -
Fusidic acid transport via TolC system | fusidic acid [periplasm] + H+ [periplasm] → H+ [cytosol] + fusidic acid [extracellular space] | several | - | (acrA [b0463] and acrB [b0462] and tolC [b3035]) or (acrA [b0463] and acrD [b2470] and tolC [b3035]) | -
D-glucose transport via diffusion (extracellular to periplasm) irreversible | D-Glucose [extracellular space] → D-Glucose [periplasm] | several | - | lamB [b4036] | -
Guanine transport via diffusion (extracellular to periplasm) | Guanine [extracellular space] ⇌ Guanine [periplasm] | several | - | tsx [b0411] | -
Hexadecanoate transport via facilitated irreversible diffusion (extracellular to periplasm) | Hexadecanoate (n-C16:0) [extracellular space] → Hexadecanoate (n-C16:0) [periplasm] | several | - | fadL [b2344] | -
Hexadecenoate transport via facilitated irreversible diffusion (extracellular to periplasm) | Hexadecenoate (n-C16:1) [extracellular space] → Hexadecenoate (n-C16:1) [periplasm] | several | - | fadL [b2344] | -
inosine transport via diffusion (extracellular to periplasm) | Inosine [extracellular space] ⇌ Inosine [periplasm] | several | - | tsx [b0411] | -
maltohexaose transport via diffusion (extracellular to periplasm) irreversible | Maltohexaose [extracellular space] → Maltohexaose [periplasm] | several | - | lamB [b4036] | -
maltopentaoseMaltotriose transport via diffusion (extracellular to periplasm) irreversible | Maltopentaose [extracellular space] → Maltopentaose [periplasm] | several | - | lamB [b4036] | -
Maltotriose transport via diffusion (extracellular to periplasm) irreversible | Maltotriose [extracellular space] → Maltotriose [periplasm] | several | - | lamB [b4036] | -
maltotetraoseMaltotriose transport via diffusion (extracellular to periplasm) irreversible | Maltotetraose [extracellular space] → Maltotetraose [periplasm] | several | - | lamB [b4036] | -
maltoseMaltotriose transport via diffusion (extracellular to periplasm) irreversible | Maltose [extracellular space] → Maltose [periplasm] | several | - | lamB [b4036] | -
Minocycline transport via TolC system | H+ [periplasm] + minocycline [periplasm] → H+ [cytosol] + minocycline [extracellular space] | several | - | (acrA [b0463] and acrB [b0462] and tolC [b3035]) or (acrA [b0463] and acrD [b2470] and tolC [b3035]) | -
myo-inositol phosphate transport via diffusion (extracellular to periplasm) | myo-Inositol hexakisphosphate [extracellular space] → myo-Inositol hexakisphosphate [periplasm] | several | - | - | -
Octadecanoate transport via facilitated irreversible diffusion (extracellular to periplasm) | octadecanoate (n-C18:0) [extracellular space] → octadecanoate (n-C18:0) [periplasm] | several | - | fadL [b2344] | -
Octadecenoate (n-C18:1) transport via facilitated irreversible diffusion (extracellular to periplasm) | octadecenoate (n-C18:1) [extracellular space] → octadecenoate (n-C18:1) [periplasm] | several | - | fadL [b2344] | -
protoheme transport irreversible out via diffusion (periplasm to extracellular) | Protoheme [periplasm] → Protoheme [extracellular space] | several | - | - | -
Tetradecanoate transport via facilitated irreversible diffusion (extracellular to periplasm) | tetradecanoate (n-C14:0) [extracellular space] → tetradecanoate (n-C14:0) [periplasm] | several | - | fadL [b2344] | -
Tetradecenoate transport via facilitated irreversible diffusion (extracellular to periplasm) | tetradecenoate (n-C14:1) [extracellular space] → tetradecenoate (n-C14:1) [periplasm] | several | - | fadL [b2344] | -
Tetracycline transport via TolC system | H+ [periplasm] + tetracycline [periplasm] → H+ [cytosol] + tetracycline [extracellular space] | several | - | (acrA [b0463] and acrB [b0462] and tolC [b3035]) or (acrA [b0463] and acrD [b2470] and tolC [b3035]) | -
uridine transport via diffusion (extracellular to periplasm) | Uridine [extracellular space] ⇌ Uridine [periplasm] | several | - | tsx [b0411] | -
Novobiocin transport via diffusion (extracellular to periplasm) | novobiocin [extracellular space] ⇌ novobiocin [periplasm] | several | - | none (spontaneous) | -
Novobiocin transport via TolC system | H+ [periplasm] + novobiocin [periplasm] → H+ [cytosol] + novobiocin [extracellular space] | several | - | (acrA [b0463] and acrB [b0462] and tolC [b3035]) or (acrA [b0463] and acrD [b2470] and tolC [b3035]) | -
Rifampin transport via diffusion (extracellular to periplasm) | rifampin [extracellular space] ⇌ rifampin [periplasm] | several | - | none (spontaneous) | -
Rifampin transport via TolC system | H+ [periplasm] + rifampin [periplasm] → H+ [cytosol] + rifampin [extracellular space] | several | - | (acrA [b0463] and acrB [b0462] and tolC [b3035]) or (acrA [b0463] and acrD [b2470] and tolC [b3035]) | -

Subsystem: Transport, Outer Membrane